De Novo Triacylglycerol Biosynthesis TG(i-22:0/i-12:0/20:0) (SMP0042110, PW043014)

Organism: Homo sapiens
Category: Metabolic

Summary:
A triglyceride (TG, triacylglycerol, TAG, or triacylglyceride) is an ester derived from glycerol and three fatty acids. Triglycerides are the main constituents of body fat in humans and other animals, as well as vegetable fat. They are also present in the blood to enable the bidirectional transference of adipose fat and blood glucose from the liver, and are a major component of human skin oils. (Wikipedia) De novo biosynthesis of triglycerides is also known as the phosphatidic acid pathway, and it is mainly associated with the liver and adipose tissue. All membrane-localized enzymes are coloured dark green in the image. First, dihydroxyacetone phosphate (or glycerone phosphate) from glycolysis is used by the cytosolic enzyme glycerol-3-phosphate dehydrogenase [NAD(+)] to synthesize sn-glycerol 3-phosphate. Second, the mitochondrial outer membrane enzyme glycerol-3-phosphate acyltransferase esterifies an acyl-group to the sn-1 position of sn-glycerol 3-phosphate to form 1-acyl-sn-glycerol 3-phosphate (lysophosphatidic acid or LPA). The next three steps are localized to the endoplasmic reticulum membrane. The enzyme 1-acyl-sn-glycerol-3-phosphate acyltransferase converts LPA into phosphatidic acid (1,2-diacyl-sn-glycerol 3-phosphate) by esterifying an acyl-group to the sn-2 position of the glycerol backbone. Next, magnesium-dependent phosphatidate phosphatase catalyzes the conversion of phosphatidic acid into diacylglycerol. Last, the enzyme diacylglycerol O-acyltransferase synthesizes triacylglycerol from diacylglycerol and a fatty acyl-CoA.

Proteins:
Glycerol-3-phosphate acyltransferase 1, mitochondrial (GPAM, Q9HCL2); Glycerol-3-phosphate dehydrogenase [NAD(+)], cytoplasmic (GPD1, P21695); 1-acyl-sn-glycerol-3-phosphate acyltransferase alpha (AGPAT1, Q99943); Diacylglycerol O-acyltransferase 1 (DGAT1, O75907); Phosphatidate phosphatase LPIN1 (LPIN1, Q14693)

Metabolites:
Coenzyme A; DG(i-22:0/i-12:0/0:0); Dihydroxyacetone phosphate; Eicosanoyl-CoA; Glycerol 3-phosphate; Hydrogen Ion; Isodocosanoyl-CoA; Isododecanoyl-CoA; LPA(i-22:0/0:0); NAD; NADH; PA(i-22:0/i-12:0); Phosphate; TG(i-22:0/i-12:0/20:0); Water

Reactions:
1. NADH + Dihydroxyacetone phosphate + Hydrogen Ion => NAD + Glycerol 3-phosphate; enzyme: Glycerol-3-phosphate dehydrogenase [NAD(+)], cytoplasmic (GPD1)
2. Isodocosanoyl-CoA + Glycerol 3-phosphate => Coenzyme A + LPA(i-22:0/0:0); enzyme: Glycerol-3-phosphate acyltransferase 1, mitochondrial (GPAM)
3. LPA(i-22:0/0:0) + Isododecanoyl-CoA => Coenzyme A + PA(i-22:0/i-12:0); enzyme: 1-acyl-sn-glycerol-3-phosphate acyltransferase alpha (AGPAT1)
4. Water + PA(i-22:0/i-12:0) => DG(i-22:0/i-12:0/0:0) + Phosphate; enzyme: Phosphatidate phosphatase LPIN1 (LPIN1)
5. Eicosanoyl-CoA + DG(i-22:0/i-12:0/0:0) => Coenzyme A + TG(i-22:0/i-12:0/20:0); enzyme: Diacylglycerol O-acyltransferase 1 (DGAT1)

Linked pathways:
Glycolysis via Dihydroxyacetone phosphate

References:
PMID 18238778, PMID 21873652, PMID 16214399, PMID 8944226, PMID 24549054, PMID 7772607, PMID 14702039, PMID 17974005